1352.14893 (emmamglass/ProbioticsAndWomensHealth): Cysteine and methionine metabolism
Organism: an organism or community that the file does not name
23 reactions and 28 genes.
The model file names no subsystems; reactions are grouped by the subsystem or pathway that their identifiers have in BiGG, VMH, KEGG or MetaCyc, so a group may be only a fragment of its pathway.
Identifiers like efc:EFAU004_02656 are KEGG genes, often of other species, which seem to stand in for this genome's matching genes.

reaction | equation | compartment | EC | gene rule | PMID
Serine Acetyltransferase | L-Serine + Acetyl-CoA ⇌ O-Acetyl-L-serine + CoA | cytosol | 2.3.1.30 | efc:EFAU004_02656 or tdn:Suden_1133 | -
Cysteine Synthase | H2S + O-Acetyl-L-serine → Acetate + L-Cysteine | cytosol | 2.5.1.47, 2.5.1.65 | efc:EFAU004_00464 or efc:EFAU004_01006 | -
CGT | L-Glutamate + Mercaptopyruvate ⇌ 2-Oxoglutarate + L-Cysteine | cytosol | 2.6.1.1, 2.6.1.3 | thq:T2812B_07765 | -
2-keto-4-methylthiobutyrate transamination | 4-methylthio 2-oxobutyrate + L-Glutamate ⇌ 2-Oxoglutarate + L-Methionine | cytosol | 2.6.1.5, 2.6.1.57 | mdv:C5Q96_00430 | -
L-Cysteate:2-oxoglutarate aminotransferase | 2-Oxoglutarate + L-Cysteate ⇌ 3-Sulfopyruvate + L-Glutamate | cytosol | 2.6.1.1 | thq:T2812B_07765 | -
3-Sulfino-L-Alanine:2-Oxoglutarate Aminotransferase | 2-Oxoglutarate + 3-Sulfinoalanine ⇌ 3-Sulfinopyruvate + L-Glutamate | cytosol | 2.6.1.1 | thq:T2812B_07765 | -
Methionine Adenosyltransferase | H2O + ATP + L-Methionine → Phosphate + PPi + S-Adenosyl-L-methionine + H+ | cytosol | 2.5.1.6 | efc:EFAU004_02593 | -
DNA (cytosine-5-)-methyltransferase | DNA cytosine + S-Adenosyl-L-methionine ⇌ DNA 5-methylcytosine + S-Adenosyl-homocysteine + H+ | cytosol | 2.1.1.37 | efc:EFAU004_02733 or rto:RTO_14860 or foh:FORMA_13150 or ank:AnaeK_3948 or efc:EFAU004_02734 | -
S-Adenosyl-L-homocysteine homocysteinylribohydrolase | H2O + S-Adenosyl-homocysteine ⇌ S-Ribosylhomocysteine + Adenine | cytosol | 3.2.2.9 | efc:EFAU004_00532 | -
5'-methylthioadenosine nucleosidase | 5-Methylthioadenosine + H2O ⇌ 5-Methylthio-D-ribose + Adenine | cytosol | 3.2.2.16, 3.2.2.9 | efc:EFAU004_00532 | -
S-(5-deoxy-D-ribos-5-yl)-L-homocysteine homocysteine-lyase[(4S)-4,5-dihydroxypentan-2,3-dione-forming] | S-Ribosylhomocysteine → N-(3-Oxododecanoyl)homoserine lactone + Homocysteine | cytosol | 4.4.1.21 | efc:EFAU004_00462 | -
5-Methyltetrahydropteroyltriglutamate---Homocysteine S-Methyltransferase | Homocysteine + 5-Methyltetrahydropteroyltri-L-glutamate → L-Methionine + Tetrahydropteroyltri-L-glutamate | cytosol | 2.1.1.14 | eft:M395_05975 or efc:EFAU004_00689 | -
5-Methyltetrahydrofolate:L-homocysteine S-methyltransferase | 5-Methyltetrahydrofolate + Homocysteine ⇌ L-Methionine + Tetrahydrofolate | cytosol | 2.1.1.13 | daa:AKL17_2636 | -
L-methionine:oxidized-thioredoxin S-oxidoreductase | H2O + L-Methionine + trdox ⇌ L-Methionine S-oxide + trdrd | cytosol | 1.8.4.13, 1.8.4.14 | efc:EFAU004_01800 | -
L-Cysteine Hydrogen-Sulfide-Lyase (Deaminating; Pyruvate-Forming) | H2O + L-Cysteine → NH3 + Pyruvate + H+ + H2S | cytosol | 4.1.99.1, 4.4.1.1, 4.4.1.28 | efc:EFAU004_02223 or efc:EFAU004_00463 or tta:Theth_1508 | -
L-Cystine L-Cysteine-Lyase (Deaminating) | L-Cystine + H2O ⇌ Thiocysteine + NH3 + Pyruvate | cytosol | 4.4.1.1, 4.4.1.8 | efc:EFAU004_02223 or efc:EFAU004_00463 or tta:Theth_1508 | -
O-Acetyl-L-Homoserine:Hydrogen Sulfide S-(3-Amino-3-Carboxypropyl)Transferase | H2S + O-Acetyl-L-homoserine → Acetate + Homocysteine | cytosol | 2.5.1.49, 4.2.99.10 | mgy:MGMSRv2__0393 | -
3-Mercaptolactate:NAD+ oxidoreductase | 3-Mercaptolactate + NAD ⇌ Mercaptopyruvate + NADH + H+ | cytosol | 1.1.1.27 | efc:EFAU004_00945 or efc:EFAU004_02608 | -
L-Serine hydro-lyase (deaminating) | L-Serine ⇌ Dehydroalanine + H2O | cytosol | 4.3.1.17 | efc:EFAU004_02453 or efc:EFAU004_02454 | -
Beta-cystathionase | (2R)-2-azaniumyl-4-{[(2R)-2-azaniumyl-2-carboxylatoethyl]sulfanyl}butanoate + H2O → NH3 + Pyruvate + Homocysteine | cytosol | 4.4.1.8 | efc:EFAU004_02223 or efc:EFAU004_00463 or tta:Theth_1508 | -
Homoserine O-Succinyltransferase | L-Homoserine + Succinyl-CoA → O-Succinyl-L-homoserine + CoA | cytosol | 2.3.1.46 | mvn:Mevan_0172 | -
Acetyl-CoA:L-homoserine O-acetyltransferase | Acetyl-CoA + L-Homoserine → O-Acetyl-L-homoserine + CoA | cytosol | 2.3.1.31 | mvn:Mevan_0172 | -
D-Cysteine Desulfhydrase | D-Cysteine + H2O → NH3 + Pyruvate + H+ + H2S | cytosol | 4.4.1.15 | rto:RTO_27220 | -